Plant polysaccharide degradation in Escherichia coli P0304777 14
Subsystem of AGORA2 Escherichia coli P0304777 14, a genome-scale metabolic model of Escherichia coli P0304777 14, version 2.01. It holds 3 reactions and 1 gene.

reaction | equation | compartment | EC | gene rule | PMID
GALS3: a-galactosidase (melibiose) | Water + Melibiose -> D-Galactose + D-glucose | cytosol | 3.2.1.22 | ECP030477714_RS23950 | -
STYSGH: a-galactosidase (stachyose) | Water + Stachyose <-> D-Galactose + Raffinose | cytosol | 3.2.1.22 | ECP030477714_RS23950 | -
RAFGH: Raffinose galactohydrolase | Water + Raffinose -> D-Galactose + Sucrose | cytosol | 3.2.1.22 | ECP030477714_RS23950 | -